gluconeogenesis II (Methanobacterium thermoautotrophicum) in an organism or community that the file does not name
Subsystem of output_orthofinder_from_IAI1 (PaulineGHG/aucomana), a genome-scale metabolic model of an organism or community that the file does not name. It holds 9 reactions and 14 genes.

1. putative enolase/dehydratase
   2-phospho-D-glycerate <=> H2O + phosphoenolpyruvate  (cytosol)
   Genes: (UTI89_C4552) or (UTI89_C3148) or (UTI89_C1768)

2. phosphoenolpyruvate carboxylase
   phosphoenolpyruvate + hydrogencarbonate => phosphate + oxaloacetate  (cytosol)
   Genes: UTI89_C4547

3. pyruvate kinase I
   phosphoenolpyruvate + ADP + H+ => pyruvate + ATP  (cytosol)
   Genes: (UTI89_C1868) or (UTI89_C2058)

4. phosphoenolpyruvate synthase
   H2O + ATP + pyruvate <=> 2 H+ + phosphate + phosphoenolpyruvate + AMP  (cytosol)
   Genes: UTI89_C1895

5. phosphoglyceromutase 1
   2-phospho-D-glycerate <=> 3-phospho-D-glycerate  (cytosol)
   Genes: (UTI89_C0752) or (UTI89_C4157)

6. fructose-bisphosphate aldolase class I
   β-D-fructose 1,6-bisphosphate <=> glycerone phosphate + D-glyceraldehyde 3-phosphate  (cytosol)
   Genes: (UTI89_C2371) or (UTI89_C3308)

7. triosephosphate isomerase
   D-glyceraldehyde 3-phosphate <=> glycerone phosphate  (cytosol)
   Genes: UTI89_C4503

8. glucosephosphate isomerase
   D-glucopyranose 6-phosphate <=> β-D-fructofuranose 6-phosphate  (cytosol)
   Genes: UTI89_C4593

9. carbonic anhydrase
   hydrogencarbonate + H+ <=> CO2 + H2O  (cytosol)
   Genes: UTI89_C0139

Genes: UTI89_C4552, UTI89_C3148, UTI89_C1768, UTI89_C0752, UTI89_C4157, UTI89_C2371, UTI89_C3308, UTI89_C4547, UTI89_C1868, UTI89_C2058, UTI89_C1895, UTI89_C4593, UTI89_C0139, UTI89_C4503